A KEGG organism pathway
Organism: Brucella sp. BO3 (Prokaryotes > Bacteria > Alphaproteobacteria > Brucella)
Genes are placed on KEGG's reference pathway by orthology. The organism may not use every step.
Only part of this genome's gene assignments is listed here.

Genes:
ligA (GRI33_06710): DNA ligase (NAD+) [K01972; EC 6.5.1.2]
dnaE (GRI33_03745): DNA polymerase III subunit alpha [K02337; EC 2.7.7.7]
ssb (GRI33_04435): single-strand DNA-binding protein [K03111]
mutS (GRI33_00690): DNA mismatch repair protein MutS [K03555]
mutL (GRI33_12775): DNA mismatch repair protein MutL [K03572]
recJ (GRI33_05820): single-stranded-DNA-specific exonuclease [K07462; EC 3.1.-.-]

Name of this pathway: Mismatch repair - Brucella sp. BO3
KEGG pathway brub03430
Class: Genetic Information Processing > Replication and repair

DNA mismatch repair (MMR) is a highly conserved biological pathway that plays a key role in maintaining genomic stability. MMR corrects DNA mismatches generated during DNA replication, thereby preventing mutations from becoming permanent in dividing cells. MMR also suppresses homologous recombination and was recently shown to play a role in DNA damage signaling. Defects in MMR are associated with genome-wide instability, predisposition to certain types of cancer including HNPCC, resistance to certain chemotherapeutic agents, and abnormalities in meiosis and sterility in mammalian systems. The Escherichia coli MMR pathway has been extensively studied and is well characterized. In E. coli, the mismatch-activated MutS-MutL-ATP complex licenses MutH to incise the nearest unmethylated GATC sequence. UvrD and an exonuclease generate a gap. This gap is filled by pol III and DNA ligase. The GATC sites are then methylated by Dam. Several human MMR proteins have been identified based on their homology to E. coli MMR proteins. These include human homologs of MutS and MutL. Although E. coli MutS and MutL proteins are homodimers, human MutS and MutL homologs are heterodimers. The role of hemimethylated dGATC sites as a signal for strand discrimination is not conserved from E. coli to human. Human MMR is presumed to be nick-directed in vivo, and is thought to discriminate daughter and template strands using a strand-specific nick.
